Model Exported from COBRA Toolbox (hzauzqy/Exogenous-Nutrients): superpathway of chorismate metabolism
Organism: Pseudomonas aeruginosa PAO1
4 reactions and 4 genes.
The model file names no subsystems; reactions are grouped by the subsystem or pathway that their identifiers have in BiGG, VMH, KEGG or MetaCyc, so a group may be only a fragment of its pathway.

reaction | equation | compartment | EC | gene rule | PMID
GTP 7,8-8,9-dihydrolase | H2O + GTP -> Formate + H+ + 7,8-Dihydroneopterin 3'-triphosphate | cytosol | 3.5.4.16 | folE1 [PA3438] or folE2 [PA1674] | -
3-Dimethylubiquinonol 3-methyltransferase | S-Adenosyl-L-methionine + 2-Octaprenyl-3-methyl-5-hydroxy-6-methoxy-1,4-benzoquinol <-> S-Adenosyl-homocysteine + H+ + Ubiquinol-8 | cytosol | 2.1.1.64 | ubiG [PA3171] | -
2-Octaprenyl-6-methoxy-benzoquinol methylase | S-Adenosyl-L-methionine + 2-Octaprenyl-6-methoxy-1,4-benzoquinol -> S-Adenosyl-homocysteine + H+ + 2-Octaprenyl3-methyl-6-methoxy- 1,4-benzoquinol | cytosol | 2.1.1.201 | ubiE [PA5063] | -
ATP:2,3-dihydroxybenzoate adenylyltransferase | ATP + H+ + 2,3-Dihydroxybenzoate <-> PPi + (2,3-Dihydroxybenzoyl)adenylate | cytosol | 2.7.7.58 | - | -

Genes: folE1, folE2, ubiG, ubiE